Saccharomyces_cerevisiae (Yeast-Species-GEMs, yeastGEM): Pentose and glucuronate interconversions
Organism: Saccharomyces cerevisiae
15 reactions and 13 genes.

- D-glyceraldehyde + H+ + NADPH => glycerol + NADP(+) in the cytoplasm. alcohol dehydrogenase (glycerol, NADP) (EC 1.1.1.-, 1.1.1.21), encoded by YPR1 [YDR368W] or GRE3 [YHR104W].
- 2-methylbutanal + H+ + NADPH => 2-methylbutanol + NADP(+) in the cytoplasm. aldehyde dehydrogenase (2-methylbutanol, NADP) (EC 1.1.1.-, 1.1.1.2), encoded by ADH7 [YCR105W] or YPR1 [YDR368W] or ADH6 [YMR318C].
- H+ + NADPH + phenylacetaldehyde => 2-phenylethanol + NADP(+) in the cytoplasm. aldehyde dehydrogenase (2-phenylethanol, NADP) (EC 1.1.1.2), encoded by ADH7 [YCR105W] or ADH6 [YMR318C].
- 3-methylbutanal + H+ + NADPH => isoamylol + NADP(+) in the cytoplasm. aldehyde dehydrogenase (isoamyl alcohol, NADP) (EC 1.1.1.2), encoded by ADH7 [YCR105W] or ADH6 [YMR318C].
- H+ + isobutyraldehyde + NADPH => isobutanol + NADP(+) in the cytoplasm. aldehyde dehydrogenase (isobutyl alcohol, NADP) (EC 1.1.1.2), encoded by ADH7 [YCR105W] or ADH6 [YMR318C].
- H+ + L-arabinose + NADPH => L-arabinitol + NADP(+) in the cytoplasm. arabinose reductase (EC 1.1.1.-, 1.1.1.21), encoded by GRE3 [YHR104W].
- D-glucitol + NAD => D-fructose + H+ + NADH in the cytoplasm. D-sorbitol dehydrogenase (D-fructose producing) (EC 1.1.1.14), encoded by SOR2 [YDL246C] or SOR1 [YJR159W].
- H2O + pectin => D-galacturonate in the extracellular. endopolygalacturonase (EC 3.2.1.15), encoded by PGU1 [YJR153W].
- H+ + methylglyoxal + NADPH => (S)-lactaldehyde + NADP(+) in the cytoplasm. L-lactaldehyde:NADP+ 1-oxidoreductase (EC 1.1.1.-, 1.1.1.21, 1.1.1.265, 1.1.1.283), encoded by GRE3 [YHR104W] or GRE2 [YOL151W].
- L-glucitol + NAD => H+ + L-sorbose + NADH in the cytoplasm. L-sorbitol dehydrogenase (L-sorbose-producing) (EC 1.1.1.14), encoded by SOR1 [YJR159W].
- D-ribulose 5-phosphate <=> D-xylulose 5-phosphate in the cytoplasm. ribulose 5-phosphate 3-epimerase (EC 5.1.3.1), encoded by RPE1 [YJL121C].
- D-glucose 1-phosphate + H+ + UTP <=> diphosphate + UDP-D-glucose in the cytoplasm. UTP-glucose-1-phosphate uridylyltransferase (EC 2.7.7.9), encoded by YHL012W or UGP1 [YKL035W].
- D-xylose + H+ + NADPH => NADP(+) + xylitol in the cytoplasm. xylose reductase (EC 1.1.1.-, 1.1.1.21), encoded by GRE3 [YHR104W].
- NAD + xylitol => D-xylulose + H+ + NADH in the cytoplasm. xylitol dehydrogenase (D-xyulose-forming) (EC 1.1.1.9), encoded by XYL2 [YLR070C].
- ATP + D-xylulose => ADP + D-xylulose 5-phosphate + H+ in the cytoplasm. xylulokinase (EC 2.7.1.17), encoded by XKS1 [YGR194C].